# De Novo Triacylglycerol Biosynthesis TG(14:1(9Z)/22:1(13Z)/18:1(9Z)) (SMP0154254)

Organism: Bos taurus
Category: Metabolite Pathway / Metabolic
Propagated by homology from SMP0020902

## Description
A triglyceride (TG, triacylglycerol, TAG, or triacylglyceride) is an ester derived from glycerol and three fatty acids. Triglycerides are the main constituents of body fat in humans and other animals, as well as vegetable fat. They are also present in the blood to enable the bidirectional transference of adipose fat and blood glucose from the liver, and are a major component of human skin oils. (Wikipedia) De novo biosynthesis of triglycerides is also known as the phosphatidic acid pathway, and it is mainly associated with the liver and adipose tissue. All membrane-localized enzymes are coloured dark green in the image. First, dihydroxyacetone phosphate (or glycerone phosphate) from glycolysis is used by the cytosolic enzyme glycerol-3-phosphate dehydrogenase [NAD(+)] to synthesize sn-glycerol 3-phosphate. Second, the mitochondrial outer membrane enzyme glycerol-3-phosphate acyltransferase esterifies an acyl-group to the sn-1 position of sn-glycerol 3-phosphate to form 1-acyl-sn-glycerol 3-phosphate (lysophosphatidic acid or LPA). The next three steps are localized to the endoplasmic reticulum membrane. The enzyme 1-acyl-sn-glycerol-3-phosphate acyltransferase converts LPA into phosphatidic acid (1,2-diacyl-sn-glycerol 3-phosphate) by esterifying an acyl-group to the sn-2 position of the glycerol backbone. Next, magnesium-dependent phosphatidate phosphatase catalyzes the conversion of phosphatidic acid into diacylglycerol. Last, the enzyme diacylglycerol O-acyltransferase synthesizes triacylglycerol from diacylglycerol and a fatty acyl-CoA.

## Reactions among these elements
1. Dihydroxyacetone phosphate + NADH => Glycerol 3-phosphate + NAD; enzyme: Glycerol-3-phosphate dehydrogenase [NAD(+)], cytoplasmic (GPD1)
2. Myristoleoyl-CoA + Glycerol 3-phosphate => Coenzyme A + LysoPA(14:1(9Z)/0:0); enzyme: Glycerol-3-phosphate acyltransferase (GNPAT)
3. LysoPA(14:1(9Z)/0:0) + Erucoyl-CoA => Coenzyme A + PA(14:1(9Z)/22:1(13Z)); enzyme: 1-Acyl-sn-glycerol-3-phosphate acyltransferase (AGPAT1)
4. PA(14:1(9Z)/22:1(13Z)) + Water => DG(14:1(9Z)/22:1(13Z)/0:0) + Phosphate; enzyme: Phosphatidate phosphatase
5. DG(14:1(9Z)/22:1(13Z)/0:0) + Oleoyl-CoA => TG(14:1(9Z)/22:1(13Z)/18:1(9Z)) + Coenzyme A; enzyme: Diacylglycerol O-acyltransferase

## Proteins
Glycerol-3-phosphate dehydrogenase [NAD(+)], cytoplasmic (GPD1, Q5EA88)

## Metabolites
Coenzyme A; DG(14:1(9Z)/22:1(13Z)/0:0); Dihydroxyacetone phosphate; Erucoyl-CoA; Glycerol 3-phosphate; Hydrogen Ion; LysoPA(14:1(9Z)/0:0); Myristoleoyl-CoA; NAD; NADH; Oleoyl-CoA; PA(14:1(9Z)/22:1(13Z)); Phosphate; TG(14:1(9Z)/22:1(13Z)/18:1(9Z)); Water

## References
PMID 16305752, PMID 16276094, PMID 11860120, PMID 19393038, PMID 11827942, PMID 12077321